NP_bin_42_pep (JianfengLiu1/Biohydrogen_GEMs_iMeta): Glycine and Serine Metabolism
Organism: an organism or community that the file does not name
6 reactions and 8 genes.
The model file names no subsystems; reactions are grouped by the subsystem or pathway that their identifiers have in BiGG, VMH, KEGG or MetaCyc, so a group may be only a fragment of its pathway.

1. Glycerate kinase (GLYCK2), EC 2.7.1.165, 2.7.1.31
   ATP + (R)-Glycerate => D-Glycerate 2-phosphate + ADP + H+  (cytosol)
   Genes: NP_bin_42_GM001193

2. Phosphoglycerate dehydrogenase (PGCD), EC 1.1.1.95
   3-Phospho-D-glycerate + NAD+ => 3-Phosphohydroxypyruvate + H+ + NADH  (cytosol)
   Genes: NP_bin_42_GM000929 or NP_bin_42_GM002431

3. Phosphoserine transaminase (PSERT), EC 2.6.1.52
   3-Phosphohydroxypyruvate + L-Glutamate => 2-Oxoglutarate + O-Phospho-L-serine  (cytosol)
   Genes: NP_bin_42_GM002430

4. Phosphoserine phosphatase (L-serine) (PSP_L), EC 3.1.3.3
   H2O + O-Phospho-L-serine => Phosphate + L-Serine  (cytosol)
   Genes: NP_bin_42_GM002614

5. Glycine hydroxymethyltransferase, reversible (GHMT2r), EC 2.1.2.1
   L-Serine + 5,6,7,8-Tetrahydrofolate <=> Glycine + H2O + 5,10-Methylenetetrahydrofolate  (cytosol)
   Genes: NP_bin_42_GM001563

6. L-threonine dehydrogenase (THRD), EC 1.1.1.103
   NAD+ + L-Threonine => L-2-Amino-3-oxobutanoate + H+ + NADH  (cytosol)
   Genes: NP_bin_42_GM000747 or NP_bin_42_GM001343

Genes: NP_bin_42_GM001563, NP_bin_42_GM001193, NP_bin_42_GM000929, NP_bin_42_GM002431, NP_bin_42_GM002430, NP_bin_42_GM002614, NP_bin_42_GM000747, NP_bin_42_GM001343